A KEGG organism pathway
Organism: Nipponia nippon (crested ibis) (Eukaryotes > Animals > Birds > other Neoaves) (part 4 of 13)
Projected from a reference pathway through KEGG orthologs, so not all of it need apply to this organism.

[Reaction sequence 46]
Step 2: D-Glucosamine 6-phosphate <=> N-Acetyl-D-glucosamine 6-phosphate. Acetyl-CoA + D-Glucosamine 6-phosphate <=> CoA + N-Acetyl-D-glucosamine 6-phosphate (R02058, EC 2.3.1.4). Catalysed by glucosamine-phosphate N-acetyltransferase: GNPNAT1 (104019441).
Step 3: N-Acetyl-D-glucosamine 6-phosphate <=> N-Acetyl-alpha-D-glucosamine 1-phosphate (R08193, EC 5.4.2.3). Catalysed by phosphoacetylglucosamine mutase: PGM3 (104021972).
Step 4: N-Acetyl-alpha-D-glucosamine 1-phosphate <=> UDP-N-acetyl-alpha-D-glucosamine. UTP + N-Acetyl-alpha-D-glucosamine 1-phosphate <=> Diphosphate + UDP-N-acetyl-alpha-D-glucosamine (R00416, EC 2.7.7.23). Catalysed by UDP-N-acetylglucosamine/UDP-N-acetylgalactosamine diphosphorylase: UAP1 (104010458), UAP1L1 (104018391).

[Reaction sequence 47]
Step 1: L-Ornithine <=> L-Glutamate 5-semialdehyde. L-Ornithine + 2-Oxoglutarate <=> L-Glutamate 5-semialdehyde + L-Glutamate (R00667, EC 2.6.1.13). Catalysed by ornithine--oxo-acid transaminase: OAT (104022089).
Step 2: L-Glutamate 5-semialdehyde <=> (S)-1-Pyrroline-5-carboxylate. L-Glutamate 5-semialdehyde <=> (S)-1-Pyrroline-5-carboxylate + H2O (R03314). Non-enzymatic.
Step 3: (S)-1-Pyrroline-5-carboxylate <=> L-Proline. L-Proline + NAD+ <=> (S)-1-Pyrroline-5-carboxylate + NADH + H+ (R01248, EC 1.5.1.2). Catalysed by pyrroline-5-carboxylate reductase: PYCR1 (104014385), PYCR3 (104020602). Alternatively: L-Proline + NADP+ <=> (S)-1-Pyrroline-5-carboxylate + NADPH + H+ (R01251, EC 1.5.1.2). Catalysed by pyrroline-5-carboxylate reductase: PYCR1, PYCR3.
Step 4: L-Proline <=> (S)-1-Pyrroline-5-carboxylate. L-Proline + Quinone <=> (S)-1-Pyrroline-5-carboxylate + Hydroquinone (R01253, EC 1.5.5.2). Catalysed by proline dehydrogenase: PRODH (104010567).

[Reaction sequence 48]
Step 1: C22970 <=> C22971. C22970 + H2O <=> C22971 + Hexadecanoic acid (R13398, EC 3.-.-.-). Catalysed by GPI inositol-deacylase: PGAP1 (104010248).
Step 2: C22971 <=> C22963. C22971 + H2O <=> C22963 + Ethanolamine phosphate (R13399, EC 3.1.-.-). Catalysed by ethanolamine phosphate phosphodiesterase: MPPE1 (104017690).
Step 3: C22963 <=> C22964. C22963 + H2O <=> C22964 + Unsaturated fatty acid (R13394, EC 3.1.1.-). Catalysed by post-GPI attachment to proteins factor 3: PGAP3 (104021557).
Step 4: C22964 <=> C22965. C22964 + Stearoyl-CoA <=> C22965 + CoA (R13396, EC 2.3.1.-). Catalysed by post-GPI attachment to proteins factor 2: PGAP2 (104011793).

[Reaction sequence 49]
Step 1: 3-Phospho-D-glycerate <=> 3-Phosphonooxypyruvate. 3-Phospho-D-glycerate + NAD+ <=> 3-Phosphonooxypyruvate + NADH + H+ (R01513, EC 1.1.1.95). Catalysed by D-3-phosphoglycerate dehydrogenase / 2-oxoglutarate reductase: PHGDH (104010447).
Step 2: 3-Phosphonooxypyruvate <=> O-Phospho-L-serine. O-Phospho-L-serine + 2-Oxoglutarate <=> 3-Phosphonooxypyruvate + L-Glutamate (R04173, EC 2.6.1.52). Catalysed by phosphoserine aminotransferase: PSAT1 (104020873).
Step 3: O-Phospho-L-serine <=> L-Serine. O-Phospho-L-serine + H2O <=> L-Serine + Orthophosphate (R00582, EC 3.1.3.3). Catalysed by phosphoserine phosphatase: PSPH (104016120).

[Reaction sequence 50]
Step 1: L-Glutamate <=> 4-Aminobutanoate. L-Glutamate <=> 4-Aminobutanoate + CO2 (R00261, EC 4.1.1.15). Catalysed by glutamate decarboxylase: GAD1 (104009993), GAD2 (104016226), 104021925.
Step 2: 4-Aminobutanoate <=> Succinate semialdehyde. 4-Aminobutanoate + 2-Oxoglutarate <=> Succinate semialdehyde + L-Glutamate (R01648, EC 2.6.1.19). Catalysed by 4-aminobutyrate aminotransferase / (S)-3-amino-2-methylpropionate transaminase: ABAT (104023439).
Step 3: Succinate semialdehyde <=> Succinate. Succinate semialdehyde + NAD+ + H2O <=> Succinate + NADH + H+ (R00713, EC 1.2.1.24). Catalysed by succinate-semialdehyde dehydrogenase: ALDH5A1 (104021792).

[Reaction sequence 51]
Step 1: Dimethylallyl diphosphate + Isopentenyl diphosphate <=> Geranyl diphosphate. Dimethylallyl diphosphate + Isopentenyl diphosphate <=> Diphosphate + Geranyl diphosphate (R01658, EC 2.5.1.1). Catalysed by farnesyl diphosphate synthase: FDPS (104020488); geranylgeranyl diphosphate synthase, type III: GGPS1 (104019872).
Step 2: Geranyl diphosphate + Isopentenyl diphosphate <=> trans,trans-Farnesyl diphosphate. Geranyl diphosphate + Isopentenyl diphosphate <=> Diphosphate + trans,trans-Farnesyl diphosphate (R02003, EC 2.5.1.10). Catalysed by farnesyl diphosphate synthase: FDPS; geranylgeranyl diphosphate synthase, type III: GGPS1.
Step 3: trans,trans-Farnesyl diphosphate + Isopentenyl diphosphate <=> Geranylgeranyl diphosphate. trans,trans-Farnesyl diphosphate + Isopentenyl diphosphate <=> Diphosphate + Geranylgeranyl diphosphate (R02061, EC 2.5.1.29). Catalysed by geranylgeranyl diphosphate synthase, type III: GGPS1.

[Reaction sequence 52]
Step 1: 1D-myo-Inositol 1,3,4-trisphosphate <=> 1D-myo-Inositol 1,3,4,6-tetrakisphosphate. ATP + 1D-myo-Inositol 1,3,4-trisphosphate <=> ADP + 1D-myo-Inositol 1,3,4,6-tetrakisphosphate (R03429, EC 2.7.1.159). Catalysed by inositol-1,3,4-trisphosphate 5/6-kinase / inositol-tetrakisphosphate 1-kinase: ITPK1 (104022228).
Step 2: 1D-myo-Inositol 1,3,4,6-tetrakisphosphate <=> 1D-myo-Inositol 1,3,4,5,6-pentakisphosphate. ATP + 1D-myo-Inositol 1,3,4,6-tetrakisphosphate <=> ADP + 1D-myo-Inositol 1,3,4,5,6-pentakisphosphate (R03478, EC 2.7.1.140). Catalysed by inositol-polyphosphate multikinase: IPMK (104013568).
Step 3: 1D-myo-Inositol 1,3,4,5,6-pentakisphosphate <=> Phytic acid. Phytic acid + ADP <=> 1D-myo-Inositol 1,3,4,5,6-pentakisphosphate + ATP (R05202, EC 2.7.1.158). Catalysed by inositol-pentakisphosphate 2-kinase: IPPK (104022956).

[Reaction sequence 53]
Step 1: (Gal)2 (GlcA)1 (Xyl)1 (Ser)1 <=> (Gal)2 (GalNAc)1 (GlcA)1 (Xyl)1 (Ser)1. UDP-N-acetyl-D-galactosamine + G00157 <=> UDP + G00158 (R05929, EC 2.4.1.174). Catalysed by chondroitin sulfate N-acetylgalactosaminyltransferase 1/2: CSGALNACT2 (104015153), CSGALNACT1 (104021307).
Step 2: (Gal)2 (GalNAc)1 (GlcA)1 (Xyl)1 (Ser)1 <=> (Gal)2 (GalNAc)1 (GlcA)2 (Xyl)1 (Ser)1. UDP-D-glucuronate + G00158 <=> UDP + G00159 (R05931, EC 2.4.1.226). Catalysed by chondroitin polymerizing factor: CHPF (104010050); chondroitin polymerizing factor 2: CHPF2 (104011531); chondroitin sulfate synthase: 104008755, CHSY1 (104017224).
Step 3: (Gal)2 (GalNAc)1 (GlcA)2 (Xyl)1 (Ser)1 <=> (Gal)2 (GalNAc)2 (GlcA)2 (Xyl)1 (Ser)1. UDP-N-acetyl-D-galactosamine + G00159 <=> UDP + G00160 (R05932, EC 2.4.1.175). Catalysed by chondroitin polymerizing factor: CHPF; chondroitin sulfate synthase: 104008755, CHSY1.

[Reaction sequence 54]
Step 1: (Gal)2 (GlcA)1 (Xyl)1 (Ser)1 <=> (Gal)2 (GlcA)1 (GlcNAc)1 (Xyl)1 (Ser)1. UDP-N-acetyl-D-glucosamine + G00157 <=> UDP + G00162 (R05930, EC 2.4.1.223). Catalysed by alpha-1,4-N-acetylglucosaminyltransferase EXTL2: EXTL2 (104015519); alpha-1,4-N-acetylglucosaminyltransferase EXTL3: EXTL3 (104014701).
Step 2: (Gal)2 (GlcA)1 (GlcNAc)1 (Xyl)1 (Ser)1 <=> (Gal)2 (GlcA)2 (GlcNAc)1 (Xyl)1 (Ser)1. UDP-D-glucuronate + G00162 <=> UDP + G00163 (R05935, EC 2.4.1.225). Catalysed by glucuronyl/N-acetylglucosaminyl transferase EXT1: EXTL1 (104017847), EXT1 (104018021); glucuronyl/N-acetylglucosaminyl transferase EXT2: EXT2 (104019563).
Step 3: (Gal)2 (GlcA)2 (GlcNAc)1 (Xyl)1 (Ser)1 <=> (Gal)2 (GlcA)2 (GlcNAc)2 (Xyl)1 (Ser)1. UDP-N-acetyl-D-glucosamine + G00163 <=> UDP + G00164 (R05936, EC 2.4.1.224). Catalysed by alpha-1,4-N-acetylglucosaminyltransferase EXTL3: EXTL3.

[Reaction sequence 55]
Step 1: L-Arginine <=> Guanidinoacetate. L-Arginine + Glycine <=> L-Ornithine + Guanidinoacetate (R00565, EC 2.1.4.1). Catalysed by glycine amidinotransferase: GATM (104017255).
Step 2: Guanidinoacetate <=> Creatine. S-Adenosyl-L-methionine + Guanidinoacetate <=> S-Adenosyl-L-homocysteine + Creatine (R01883, EC 2.1.1.2). Catalysed by guanidinoacetate N-methyltransferase: GAMT (104016283).
Step 3: Creatine <=> Phosphocreatine. ATP + Creatine <=> ADP + Phosphocreatine (R01881, EC 2.7.3.2). Catalysed by creatine kinase: 104013991, CKB (104014521), CKMT1A (104017169), CKMT2 (104022990); creatine kinase M-type: CKM (104020266).
Step 4: Phosphocreatine <=> Creatinine. Phosphocreatine <=> Creatinine + Orthophosphate (R07420). Non-enzymatic.

[Reaction sequence 56]
Step 1: L-Glutamate <=> L-Glutamyl 5-phosphate. ATP + L-Glutamate <=> ADP + L-Glutamyl 5-phosphate (R00239, EC 2.7.2.11). Catalysed by delta-1-pyrroline-5-carboxylate synthetase: ALDH18A1 (104013873).
Step 2: L-Glutamyl 5-phosphate <=> L-Glutamate 5-semialdehyde. L-Glutamate 5-semialdehyde + Orthophosphate + NADP+ <=> L-Glutamyl 5-phosphate + NADPH + H+ (R03313, EC 1.2.1.41). Catalysed by delta-1-pyrroline-5-carboxylate synthetase: ALDH18A1.
Step 3: L-Glutamate 5-semialdehyde <=> (S)-1-Pyrroline-5-carboxylate. L-Glutamate 5-semialdehyde <=> (S)-1-Pyrroline-5-carboxylate + H2O (R03314). Non-enzymatic.
Step 4: (S)-1-Pyrroline-5-carboxylate <=> L-Proline. Reaction R01251 (PYCR1, PYCR3), as in step 3 of reaction sequence 47.

[Reaction sequence 57]
Step 1: Triacylglycerol <=> 1,2-Diacyl-sn-glycerol. Triacylglycerol + H2O <=> 1,2-Diacyl-sn-glycerol + Fatty acid (R02250, EC 3.1.1.3). Catalysed by bile salt-stimulated lipase: CEL (104023185); pancreatic triacylglycerol lipase: 104022384; pancreatic lipase-related protein 3: 104022348, 104022383; patatin-like phospholipase domain-containing protein 2: PNPLA5 (104012676), PNPLA2 (104017312); hepatic triacylglycerol lipase: LIPC (104016849); endothelial lipase: LIPG (104014203).
Step 2: 1,2-Diacyl-sn-glycerol <=> 1-Acylglycerol. 1,2-Diacyl-sn-glycerol + H2O <=> 1-Acylglycerol + Fatty acid (R02687, EC 3.1.1.3). Catalysed by bile salt-stimulated lipase: CEL; pancreatic triacylglycerol lipase: 104022384; pancreatic lipase-related protein 3: 104022348, 104022383; patatin-like phospholipase domain-containing protein 2: PNPLA5, PNPLA2; hepatic triacylglycerol lipase: LIPC; endothelial lipase: LIPG.
Step 3: 1-Acylglycerol <=> Glycerol. 1-Acylglycerol + H2O <=> Glycerol + Fatty acid (R01351, EC 3.1.1.23). Catalysed by acylglycerol lipase: MGLL (104022653).

[Reaction sequence 58]
Step 1: Propanoyl-CoA <=> (S)-Methylmalonyl-CoA. ATP + Propanoyl-CoA + HCO3- <=> ADP + Orthophosphate + (S)-Methylmalonyl-CoA (R01859, EC 6.4.1.3). Catalysed by propionyl-CoA carboxylase alpha subunit: PCCA (104017379); propionyl-CoA carboxylase beta subunit: PCCB (104010616).
Step 2: (S)-Methylmalonyl-CoA <=> (R)-Methylmalonyl-CoA. (R)-Methylmalonyl-CoA <=> (S)-Methylmalonyl-CoA (R02765, EC 5.1.99.1). Catalysed by methylmalonyl-CoA/ethylmalonyl-CoA epimerase: MCEE (104016839).
Step 3: (R)-Methylmalonyl-CoA <=> Succinyl-CoA (R00833, EC 5.4.99.2). Catalysed by methylmalonyl-CoA mutase: MMUT (104014672).

[Reaction sequence 59]
Step 1: Choline <=> Betaine aldehyde. Choline + Acceptor <=> Betaine aldehyde + Reduced acceptor (R01025, EC 1.1.99.1). Catalysed by choline dehydrogenase: CHDH (104010824).
Step 2: Betaine aldehyde <=> Betaine. Betaine aldehyde + NAD+ + H2O <=> Betaine + NADH + 2 H+ (R02565, EC 1.2.1.8). Catalysed by aldehyde dehydrogenase family 7 member A1: ALDH7A1 (104016339). Alternatively: Betaine aldehyde + NADP+ + H2O <=> Betaine + NADPH + 2 H+ (R02566, EC 1.2.1.8). Catalysed by aldehyde dehydrogenase family 7 member A1: ALDH7A1.

[Reaction sequence 60]
Step 1: Lactosylceramide <=> GM3. CMP-N-acetylneuraminate + Lactosylceramide <=> CMP + GM3 (R05937, EC 2.4.3.9). Catalysed by lactosylceramide alpha-2,3-sialyltransferase (sialyltransferase 9): ST3GAL5 (104018542).
Step 2: GM3 <=> GD3. CMP-N-acetylneuraminate + GM3 <=> CMP + GD3 (R05940, EC 2.4.3.8). Catalysed by alpha-N-acetylneuraminate alpha-2,8-sialyltransferase (sialyltransferase 8A): ST8SIA1 (104012705).
Step 3: GD3 <=> GT3. CMP-N-acetylneuraminate + GD3 <=> CMP + GT3 (R05947, EC 2.4.3.8). Catalysed by alpha-N-acetylneuraminate alpha-2,8-sialyltransferase (sialyltransferase 8A): ST8SIA1.

[Reaction sequence 61]
Step 1: Choline <=> Choline phosphate. ATP + Choline <=> ADP + Choline phosphate (R01021, EC 2.7.1.32). Catalysed by choline/ethanolamine kinase: CHKB (104009629), CHKA (104017302).
Step 2: Choline phosphate <=> CDP-choline. CTP + Choline phosphate <=> Diphosphate + CDP-choline (R01890, EC 2.7.7.15). Catalysed by choline-phosphate cytidylyltransferase: PCYT1A (104015661), PCYT1B (104022559).
Step 3: CDP-choline <=> Phosphatidylcholine. CDP-choline + 1,2-Diacyl-sn-glycerol <=> CMP + Phosphatidylcholine (R01321, EC 2.7.8.2). Catalysed by diacylglycerol cholinephosphotransferase: CHPT1 (104013380); choline/ethanolamine phosphotransferase: CEPT1 (104011091).

[Reaction sequence 62]
Step 1: Phosphatidylethanolamine <=> Phosphatidyl-N-methylethanolamine. S-Adenosyl-L-methionine + Phosphatidylethanolamine <=> S-Adenosyl-L-homocysteine + Phosphatidyl-N-methylethanolamine (R02056, EC 2.1.1.17). Catalysed by phosphatidylethanolamine/phosphatidyl-N-methylethanolamine N-methyltransferase: PEMT (104015118).
Step 2: Phosphatidyl-N-methylethanolamine <=> Phosphatidyl-N-dimethylethanolamine. S-Adenosyl-L-methionine + Phosphatidyl-N-methylethanolamine <=> S-Adenosyl-L-homocysteine + Phosphatidyl-N-dimethylethanolamine (R03424, EC 2.1.1.71). Catalysed by phosphatidylethanolamine/phosphatidyl-N-methylethanolamine N-methyltransferase: PEMT.
Step 3: Phosphatidyl-N-dimethylethanolamine <=> Phosphatidylcholine. S-Adenosyl-L-methionine + Phosphatidyl-N-dimethylethanolamine <=> S-Adenosyl-L-homocysteine + Phosphatidylcholine (R01320, EC 2.1.1.71). Catalysed by phosphatidylethanolamine/phosphatidyl-N-methylethanolamine N-methyltransferase: PEMT.

[Reaction sequence 63]
Step 1: Ethanolamine <=> Ethanolamine phosphate. ATP + Ethanolamine <=> ADP + Ethanolamine phosphate (R01468, EC 2.7.1.82). Catalysed by ethanolamine kinase: ETNK1 (104012706), ETNK2 (104013209); choline/ethanolamine kinase: CHKB, CHKA.
Step 2: Ethanolamine phosphate <=> CDP-ethanolamine. CTP + Ethanolamine phosphate <=> Diphosphate + CDP-ethanolamine (R02038, EC 2.7.7.14). Catalysed by ethanolamine-phosphate cytidylyltransferase: PCYT2 (104014315).
Step 3: CDP-ethanolamine <=> Phosphatidylethanolamine. CDP-ethanolamine + 1,2-Diacyl-sn-glycerol <=> CMP + Phosphatidylethanolamine (R02057, EC 2.7.8.1). Catalysed by ethanolaminephosphotransferase: SELENOI (104014719), 104019770; choline/ethanolamine phosphotransferase: CEPT1.

[Reaction sequence 64 (genes listed for only part of it)]
Step 1: D-Glucose 1-phosphate <=> UDP-glucose. Reaction R00289 (UGP2), as in step 1 of reaction sequence 15.
Step 2: UDP-glucose <=> Amylose. UDP-glucose + Amylose <=> UDP + Amylose (R00292, EC 2.4.1.11). Catalysed by glycogen synthase: GYS2 (104012701); glycogenin: GYG2 (104009833), GYG1 (104015620).
Step 3: From the substrate of step 1: D-Glucose 1-phosphate <=> ADP-glucose. Reaction R00948. No gene is listed for this step.
Step 4: ADP-glucose <=> Amylose. Reaction R02421. No gene is listed for this step.
Step 5: Amylose <=> Starch (R02110, EC 2.4.1.18). Catalysed by 1,4-alpha-glucan branching enzyme: GBE1 (104023336).

[Reaction sequence 65]
Step 1: Betaine <=> N,N-Dimethylglycine. Betaine + L-Homocysteine <=> N,N-Dimethylglycine + L-Methionine (R02821, EC 2.1.1.5). Catalysed by betaine-homocysteine S-methyltransferase: 104011959, 104017633.
Step 2: N,N-Dimethylglycine <=> Sarcosine. N,N-Dimethylglycine + Tetrahydrofolate + Electron-transferring flavoprotein <=> Sarcosine + 5,10-Methylenetetrahydrofolate + Reduced electron-transferring flavoprotein (R01565, EC 1.5.8.4). Catalysed by dimethylglycine dehydrogenase: DMGDH (104017622).
Step 3: Sarcosine <=> Glycine. Sarcosine + Tetrahydrofolate + Electron-transferring flavoprotein <=> Glycine + 5,10-Methylenetetrahydrofolate + Reduced electron-transferring flavoprotein (R00611, EC 1.5.8.3). Catalysed by sarcosine dehydrogenase: SARDH (104023287).

[Reaction sequence 66]
Step 1: D-Mannose <=> D-Mannose 6-phosphate. ATP + D-Mannose <=> ADP + D-Mannose 6-phosphate (R01326, EC 2.7.1.1). Catalysed by hexokinase: HKDC1, HK1, HK2, HK3.
Step 2: D-Mannose 6-phosphate <=> D-Mannose 1-phosphate (R01818, EC 5.4.2.8). Catalysed by phosphomannomutase: PMM1 (104021702), PMM2 (104023441).
Step 3: D-Mannose 1-phosphate <=> GDP-mannose. GTP + D-Mannose 1-phosphate <=> Diphosphate + GDP-mannose (R00885, EC 2.7.7.13). Catalysed by mannose-1-phosphate guanylyltransferase: GMPPA (104010051), GMPPB (104023117).

[Reaction sequence 67 (genes listed for only part of it)]
Step 1: Putrescine <=> N-Acetylputrescine. Reaction R01156. No gene is listed for this step.
Step 2: N-Acetylputrescine <=> N4-Acetylaminobutanal. N-Acetylputrescine + H2O + Oxygen <=> N4-Acetylaminobutanal + Ammonia + Hydrogen peroxide (R04025, EC 1.4.3.4). Catalysed by monoamine oxidase: 104015758, 104015759.
Step 3: N4-Acetylaminobutanal <=> 4-Acetamidobutanoate. N4-Acetylaminobutanal + NAD+ + H2O <=> 4-Acetamidobutanoate + NADH + H+ (R05050, EC 1.2.1.3). Catalysed by aldehyde dehydrogenase (NAD+): 104012197, ALDH2 (104019353); aldehyde dehydrogenase family 9 member A1: ALDH9A1 (104010385); aldehyde dehydrogenase family 7 member A1: ALDH7A1.
Step 4: 4-Acetamidobutanoate <=> 4-Aminobutanoate. Reaction R01987. No gene is listed for this step.

[Reaction sequence 68]
Step 1: N-Acylsphingosine <=> Glucosylceramide. UDP-glucose + N-Acylsphingosine <=> UDP + Glucosylceramide (R01497, EC 2.4.1.80). Catalysed by ceramide glucosyltransferase: UGCG (104019855).
Step 2: Glucosylceramide <=> Lactosylceramide. Glucosylceramide + UDP-alpha-D-galactose <=> Lactosylceramide + UDP (R03354, EC 2.4.1.274). Catalysed by beta-1,4-galactosyltransferase 6: B4GALT6 (104019778); beta-1,4-galactosyltransferase 5: B4GALT5 (104013108).

[Reaction sequence 69]
Step 1: L-Glutamate <=> gamma-L-Glutamyl-L-cysteine. ATP + L-Glutamate + L-Cysteine <=> ADP + Orthophosphate + gamma-L-Glutamyl-L-cysteine (R00894, EC 6.3.2.2). Catalysed by glutamate---cysteine ligase catalytic subunit: GCLC (104014393); glutamate---cysteine ligase regulatory subunit: GCLM (104015595).
Step 2: gamma-L-Glutamyl-L-cysteine <=> Glutathione. ATP + gamma-L-Glutamyl-L-cysteine + Glycine <=> ADP + Orthophosphate + Glutathione (R00497, EC 6.3.2.3). Catalysed by glutathione synthase: GSS (104019925).

[Reaction sequence 70]
Step 1: 7-Dehydrocholesterol <=> Vitamin D3. 7-Dehydrocholesterol + hn <=> Vitamin D3 (R03311). Non-enzymatic.
Step 2: Vitamin D3 <=> Calcidiol. Calcidiol + [Oxidized NADPH---hemoprotein reductase] + H2O <=> Vitamin D3 + [Reduced NADPH---hemoprotein reductase] + Oxygen (R03611, EC 1.14.14.24). Catalysed by vitamin D 25-hydroxylase: CYP2R1 (104010937).
Step 3: Calcidiol <=> Calcitriol. Calcidiol + 2 Reduced adrenal ferredoxin + 2 H+ + Oxygen <=> Calcitriol + Oxidized adrenal ferredoxin + H2O (R03610, EC 1.14.15.18). Catalysed by calcidiol 1-monooxygenase (25-hydroxyvitamin D3 1alpha-hydroxylase): CYP27B1 (104021543).

[Reaction sequence 71]
Step 1: Sphingosine <=> Sphingosine 1-phosphate. Sphingosine + ATP <=> Sphingosine 1-phosphate + ADP (R01926, EC 2.7.1.91). Catalysed by sphingosine kinase: SPHK1 (104022872).
Step 2: Sphingosine 1-phosphate <=> Ethanolamine phosphate. Sphingosine 1-phosphate <=> Ethanolamine phosphate + Hexadecenal (R06516, EC 4.1.2.27). Catalysed by sphinganine-1-phosphate aldolase: SGPL1 (104013498).

[Reaction sequence 72]
Step 1: Lactosylceramide <=> Globotriaosylceramide. UDP-D-galactose + Lactosylceramide <=> UDP + Globotriaosylceramide (R05960, EC 2.4.1.228). Catalysed by lactosylceramide 4-alpha-galactosyltransferase: 104012683, 104012684, 104012685.
Step 2: Globotriaosylceramide <=> Globoside. UDP-N-acetyl-D-galactosamine + Globotriaosylceramide <=> UDP + Globoside (R05962, EC 2.4.1.79). Catalysed by galactosylgalactosylglucosylceramide beta-D-acetylgalactosaminyltransferase: B3GALNT1 (104011569).

[Reaction sequence 73]
Step 1: Lactosylceramide <=> Lc3Cer. UDP-N-acetyl-D-glucosamine + Lactosylceramide <=> UDP + Lc3Cer (R05971, EC 2.4.1.206). Catalysed by beta-1,3-N-acetylglucosaminyltransferase 5: B3GNT5 (104019580).
Step 2: Lc3Cer <=> Lc4Cer. UDP-D-galactose + Lc3Cer <=> UDP + Lc4Cer (R06006, EC 2.4.1.86). Catalysed by beta-1,3-galactosyltransferase 5: B3GALT5 (104020150); beta-1,3-galactosyltransferase 1: B3GALT1 (104009977); beta-1,3-galactosyltransferase 2: B3GALT2 (104010419), 104010468, 104012408.

[Reaction sequence 74]
Step 1: Starch <=> D-Glucose 1-phosphate. Starch + Orthophosphate <=> Amylose + D-Glucose 1-phosphate (R02111, EC 2.4.1.1). Catalysed by glycogen phosphorylase: PYGB (104015802), PYGL (104019449); glycogen debranching enzyme: AGL (104015510).
Step 2: D-Glucose 1-phosphate <=> D-Glucose 6-phosphate (R08639, EC 5.4.2.2). Catalysed by phosphoglucomutase: PGM1 (104009250).

[Reaction sequence 75]
Step 1: GDP-mannose <=> GDP-4-dehydro-6-deoxy-D-mannose. GDP-mannose <=> GDP-4-dehydro-6-deoxy-D-mannose + H2O (R00888, EC 4.2.1.47). Catalysed by GDPmannose 4,6-dehydratase: GMDS (104021913).
Step 2: GDP-4-dehydro-6-deoxy-D-mannose <=> GDP-L-fucose. GDP-L-fucose + NADP+ <=> GDP-4-dehydro-6-deoxy-D-mannose + NADPH + H+ (R05692, EC 1.1.1.271). Catalysed by GDP-L-fucose synthase: GFUS (104020603).

[Reaction sequence 76]
Step 1: L-Fucose <=> L-Fucose 1-phosphate. ATP + L-Fucose <=> ADP + L-Fucose 1-phosphate (R03161, EC 2.7.1.52). Catalysed by fucokinase: FCSK (104017497).
Step 2: L-Fucose 1-phosphate <=> GDP-L-fucose. GTP + L-Fucose 1-phosphate <=> Diphosphate + GDP-L-fucose (R01951, EC 2.7.7.30). Catalysed by fucose-1-phosphate guanylyltransferase: FPGT (104009312).

[Reaction sequence 77 (genes listed for only part of it)]
Step 1: Cholesterol <=> 7alpha-Hydroxycholesterol. Cholesterol + Oxygen + [Reduced NADPH---hemoprotein reductase] <=> 7alpha-Hydroxycholesterol + [Oxidized NADPH---hemoprotein reductase] + H2O (R01463, EC 1.14.14.23). Catalysed by cholesterol 7alpha-monooxygenase: CYP7A1 (104019742).
Step 2: 7alpha-Hydroxycholesterol <=> 7alpha-Hydroxycholest-4-en-3-one. 7alpha-Hydroxycholesterol + NAD+ <=> 7alpha-Hydroxycholest-4-en-3-one + NADH + H+ (R04263, EC 1.1.1.181). Catalysed by cholest-5-ene-3beta,7alpha-diol 3beta-dehydrogenase: HSD3B7 (104016146).
Step 3: 7alpha-Hydroxycholest-4-en-3-one <=> 4-Cholesten-7alpha,12alpha-diol-3-one. 7alpha-Hydroxycholest-4-en-3-one + [Reduced NADPH---hemoprotein reductase] + Oxygen <=> 4-Cholesten-7alpha,12alpha-diol-3-one + [Oxidized NADPH---hemoprotein reductase] + H2O (R04826, EC 1.14.14.139). Catalysed by sterol 12-alpha-hydroxylase: CYP8B1 (104021734).
Step 4: 4-Cholesten-7alpha,12alpha-diol-3-one <=> 7alpha,12alpha-Dihydroxy-5beta-cholestan-3-one. 7alpha,12alpha-Dihydroxy-5beta-cholestan-3-one + NADP+ <=> 4-Cholesten-7alpha,12alpha-diol-3-one + NADPH + H+ (R04823, EC 1.3.1.3). Catalysed by 3-oxo-5-beta-steroid 4-dehydrogenase: AKR1D1 (104012395).
Step 5: 7alpha,12alpha-Dihydroxy-5beta-cholestan-3-one <=> 3alpha,7alpha,12alpha-Trihydroxy-5beta-cholestane. Reaction R04824 or R04825. No gene is listed for this step.
Step 6: 3alpha,7alpha,12alpha-Trihydroxy-5beta-cholestane <=> 3alpha,7alpha,12alpha,26-Tetrahydroxy-5beta-cholestane. 3alpha,7alpha,12alpha-Trihydroxy-5beta-cholestane + Oxygen + 2 H+ + 2 Reduced adrenal ferredoxin <=> 3alpha,7alpha,12alpha,26-Tetrahydroxy-5beta-cholestane + H2O + 2 Oxidized adrenal ferredoxin (R04807, EC 1.14.15.15). Catalysed by cholestanetriol 26-monooxygenase: CYP27A1 (104010100).
Step 7: 3alpha,7alpha,12alpha,26-Tetrahydroxy-5beta-cholestane <=> 3alpha,7alpha,12alpha-Trihydroxy-5beta-cholestan-26-al (R08759, EC 1.14.15.15). Catalysed by cholestanetriol 26-monooxygenase: CYP27A1.
Step 8: 3alpha,7alpha,12alpha-Trihydroxy-5beta-cholestan-26-al <=> 3alpha,7alpha,12alpha-Trihydroxy-5beta-cholestanoate. 3alpha,7alpha,12alpha-Trihydroxy-5beta-cholestan-26-al + Oxygen + 2 H+ + 2 Reduced adrenal ferredoxin <=> 3alpha,7alpha,12alpha-Trihydroxy-5beta-cholestanoate + H2O + 2 Oxidized adrenal ferredoxin (R08761, EC 1.14.15.15). Catalysed by cholestanetriol 26-monooxygenase: CYP27A1.
Step 9: 3alpha,7alpha,12alpha-Trihydroxy-5beta-cholestanoate <=> (25R)-3alpha,7alpha,12alpha-Trihydroxy-5beta-cholestan-26-oyl-CoA. Reaction R08733. No gene is listed for this step.
Step 10: (25R)-3alpha,7alpha,12alpha-Trihydroxy-5beta-cholestan-26-oyl-CoA <=> (25S)-3alpha,7alpha,12alpha-Trihydroxy-5beta-cholestan-26-oyl-CoA (R08734, EC 5.1.99.4). Catalysed by alpha-methylacyl-CoA racemase: AMACR (104015327).
Step 11: (25S)-3alpha,7alpha,12alpha-Trihydroxy-5beta-cholestan-26-oyl-CoA <=> (24E)-3alpha,7alpha,12alpha-Trihydroxy-5beta-cholest-24-enoyl-CoA. (25S)-3alpha,7alpha,12alpha-Trihydroxy-5beta-cholestan-26-oyl-CoA + Acceptor <=> (24E)-3alpha,7alpha,12alpha-Trihydroxy-5beta-cholest-24-enoyl-CoA + Reduced acceptor (R08735, EC 1.17.99.3). Catalysed by 3alpha,7alpha,12alpha-trihydroxy-5beta-cholestanoyl-CoA 24-hydroxylase: ACOX2 (104016906).
Step 12: (24E)-3alpha,7alpha,12alpha-Trihydroxy-5beta-cholest-24-enoyl-CoA <=> (24R,25R)-3alpha,7alpha,12alpha,24-Tetrahydroxy-5beta-cholestanoyl-CoA. (24R,25R)-3alpha,7alpha,12alpha,24-Tetrahydroxy-5beta-cholestanoyl-CoA <=> (24E)-3alpha,7alpha,12alpha-Trihydroxy-5beta-cholest-24-enoyl-CoA + H2O (R04813, EC 4.2.1.107). Catalysed by (3R)-3-hydroxyacyl-CoA dehydrogenase / 3a,7a,12a-trihydroxy-5b-cholest-24-enoyl-CoA hydratase / enoyl-CoA hydratase 2: HSD17B4.
Step 13: (24R,25R)-3alpha,7alpha,12alpha,24-Tetrahydroxy-5beta-cholestanoyl-CoA <=> 3alpha,7alpha,12alpha-Trihydroxy-5beta-24-oxocholestanoyl-CoA. (24R,25R)-3alpha,7alpha,12alpha,24-Tetrahydroxy-5beta-cholestanoyl-CoA + NAD+ <=> 3alpha,7alpha,12alpha-Trihydroxy-5beta-24-oxocholestanoyl-CoA + NADH + H+ (R04812, EC 1.1.1.-). Catalysed by (3R)-3-hydroxyacyl-CoA dehydrogenase / 3a,7a,12a-trihydroxy-5b-cholest-24-enoyl-CoA hydratase / enoyl-CoA hydratase 2: HSD17B4.
Step 14: 3alpha,7alpha,12alpha-Trihydroxy-5beta-24-oxocholestanoyl-CoA <=> Choloyl-CoA. Reaction R03719. No gene is listed for this step.
Step 15: Choloyl-CoA <=> Cholic acid. Choloyl-CoA + H2O <=> Cholic acid + CoA (R07296, EC 3.1.2.27). Catalysed by bile acid-CoA:amino acid N-acyltransferase: BAAT (104008979); acyl-CoA thioesterase 8: ACOT8 (104018336).
Step 16: From the product of step 2: 7alpha-Hydroxycholest-4-en-3-one <=> 7alpha-Hydroxy-5beta-cholestan-3-one. 7alpha-Hydroxy-5beta-cholestan-3-one + NADP+ <=> 7alpha-Hydroxycholest-4-en-3-one + NADPH + H+ (R04817, EC 1.3.1.3). Catalysed by 3-oxo-5-beta-steroid 4-dehydrogenase: AKR1D1.
Step 17: 7alpha-Hydroxy-5beta-cholestan-3-one <=> 3alpha,7alpha-Dihydroxy-5beta-cholestane. Reaction R04818 or R04819. No gene is listed for this step.
Step 18: 3alpha,7alpha-Dihydroxy-5beta-cholestane <=> 3alpha,7alpha,26-Trihydroxy-5beta-cholestane. 3alpha,7alpha-Dihydroxy-5beta-cholestane + Oxygen + 2 H+ + 2 Reduced adrenal ferredoxin <=> 3alpha,7alpha,26-Trihydroxy-5beta-cholestane + H2O + 2 Oxidized adrenal ferredoxin (R04806, EC 1.14.15.15). Catalysed by cholestanetriol 26-monooxygenase: CYP27A1.
Step 19: 3alpha,7alpha,26-Trihydroxy-5beta-cholestane <=> 3alpha,7alpha-Dihydroxy-5beta-cholestan-26-al (R08758, EC 1.14.15.15). Catalysed by cholestanetriol 26-monooxygenase: CYP27A1.
Step 20: 3alpha,7alpha-Dihydroxy-5beta-cholestan-26-al <=> 3alpha,7alpha-Dihydroxy-5beta-cholestanate. 3alpha,7alpha-Dihydroxy-5beta-cholestan-26-al + Oxygen + 2 H+ + 2 Reduced adrenal ferredoxin <=> 3alpha,7alpha-Dihydroxy-5beta-cholestanate + H2O + 2 Oxidized adrenal ferredoxin (R08760, EC 1.14.15.15). Catalysed by cholestanetriol 26-monooxygenase: CYP27A1.
Step 21: 3alpha,7alpha-Dihydroxy-5beta-cholestanate <=> (25R)-3alpha,7alpha-Dihydroxy-5beta-cholestanoyl-CoA. Reaction R08738. No gene is listed for this step.
Step 22: (25R)-3alpha,7alpha-Dihydroxy-5beta-cholestanoyl-CoA <=> (25S)-3alpha,7alpha-Dihydroxy-5beta-cholestanoyl-CoA (R08739, EC 5.1.99.4). Catalysed by alpha-methylacyl-CoA racemase: AMACR.
Step 23: (25S)-3alpha,7alpha-Dihydroxy-5beta-cholestanoyl-CoA <=> (24E)-3alpha,7alpha-Dihydroxy-5beta-cholest-24-enoyl-CoA. (25S)-3alpha,7alpha-Dihydroxy-5beta-cholestanoyl-CoA + Acceptor <=> (24E)-3alpha,7alpha-Dihydroxy-5beta-cholest-24-enoyl-CoA + Reduced acceptor (R08740, EC 1.17.99.3). Catalysed by 3alpha,7alpha,12alpha-trihydroxy-5beta-cholestanoyl-CoA 24-hydroxylase: ACOX2.
Step 24: (24E)-3alpha,7alpha-Dihydroxy-5beta-cholest-24-enoyl-CoA <=> (24R,25R)-3alpha,7alpha,24-Trihydroxy-5beta-cholestanoyl-CoA. (24E)-3alpha,7alpha-Dihydroxy-5beta-cholest-24-enoyl-CoA + H2O <=> (24R,25R)-3alpha,7alpha,24-Trihydroxy-5beta-cholestanoyl-CoA (R04809, EC 4.2.1.107). Catalysed by (3R)-3-hydroxyacyl-CoA dehydrogenase / 3a,7a,12a-trihydroxy-5b-cholest-24-enoyl-CoA hydratase / enoyl-CoA hydratase 2: HSD17B4.
Step 25: (24R,25R)-3alpha,7alpha,24-Trihydroxy-5beta-cholestanoyl-CoA <=> 3alpha,7alpha-Dihydroxy-5beta-24-oxocholestanoyl-CoA. (24R,25R)-3alpha,7alpha,24-Trihydroxy-5beta-cholestanoyl-CoA + NAD+ <=> 3alpha,7alpha-Dihydroxy-5beta-24-oxocholestanoyl-CoA + NADH + H+ (R04810, EC 1.1.1.-). Catalysed by (3R)-3-hydroxyacyl-CoA dehydrogenase / 3a,7a,12a-trihydroxy-5b-cholest-24-enoyl-CoA hydratase / enoyl-CoA hydratase 2: HSD17B4.
Step 26: 3alpha,7alpha-Dihydroxy-5beta-24-oxocholestanoyl-CoA <=> Chenodeoxycholoyl-CoA. Reaction R04811. No gene is listed for this step.

The pathway described above: Metabolic pathways - Nipponia nippon (crested ibis)
KEGG pathway nni01100
